A KEGG organism pathway
Organism: Listeria monocytogenes Finland 1998 (Prokaryotes > Bacteria > Bacilli > Listeria) (part 6 of 6)
The steps and any description are KEGG's general ones. This genome's genes are matched to them by orthology.

## Further reactions
  D-Tagatose 6-phosphate <=> D-Tagatose 1,6-bisphosphate. CTP + D-Tagatose 6-phosphate <=> CDP + D-Tagatose 1,6-bisphosphate (R03237, EC 2.7.1.11). Catalysed by 6-phosphofructokinase 1: LMLG_1758.
  D-Tagatose 6-phosphate <=> D-Tagatose 1,6-bisphosphate. UTP + D-Tagatose 6-phosphate <=> UDP + D-Tagatose 1,6-bisphosphate (R03238, EC 2.7.1.11). Catalysed by 6-phosphofructokinase 1: LMLG_1758.
  D-Tagatose 6-phosphate <=> D-Tagatose 1,6-bisphosphate. ITP + D-Tagatose 6-phosphate <=> IDP + D-Tagatose 1,6-bisphosphate (R03239, EC 2.7.1.11). Catalysed by 6-phosphofructokinase 1: LMLG_1758.
  myo-Inositol 4-phosphate <=> myo-Inositol. myo-Inositol 4-phosphate + H2O <=> myo-Inositol + Orthophosphate (R01186, EC 3.1.3.25). Catalysed by myo-inositol-1(or 4)-monophosphatase: LMLG_2320.
  Glycerone <=> Glycerone phosphate. Phosphoenolpyruvate + Glycerone <=> Pyruvate + Glycerone phosphate (R01012, EC 2.7.1.121). Catalysed by phosphoenolpyruvate---glycerone phosphotransferase subunit DhaK: LMLG_0701, LMLG_1319; phosphoenolpyruvate---glycerone phosphotransferase subunit DhaL: LMLG_0702, LMLG_1320; phosphoenolpyruvate---glycerone phosphotransferase subunit DhaM: LMLG_0698, LMLG_1321.
  Glycerone <=> Glycerol. Glycerol + NAD+ <=> Glycerone + NADH + H+ (R01034, EC 1.1.1.6). Catalysed by glycerol dehydrogenase: LMLG_0705.
  Agmatine <=> N-Carbamoylputrescine. Agmatine + H2O <=> N-Carbamoylputrescine + Ammonia (R01416, EC 3.5.3.12). Catalysed by agmatine deiminase: LMLG_0127, LMLG_0129.
  Putrescine <=> N-Acetylputrescine. Acetyl-CoA + Putrescine <=> CoA + N-Acetylputrescine (R01154, EC 2.3.1.57). Catalysed by diamine N-acetyltransferase: LMLG_0165, LMLG_2170.
  3,4-Dihydroxymandelaldehyde <=> 3,4-Dihydroxyphenylethyleneglycol. 3,4-Dihydroxyphenylethyleneglycol + NAD+ <=> 3,4-Dihydroxymandelaldehyde + NADH + H+ (R04880, EC 1.1.1.1). Catalysed by acetaldehyde dehydrogenase / alcohol dehydrogenase: LMLG_1155.
  Creatinine <=> Creatine. Creatinine + H2O <=> Creatine (R01884, EC 3.5.2.10). Catalysed by creatinine amidohydrolase: LMLG_0463, LMLG_1267.
  3'-Phosphoadenylyl sulfate <=> Adenylyl sulfate. 3'-Phosphoadenylyl sulfate + H2O <=> Adenylyl sulfate + Orthophosphate (R00508, EC 3.1.3.7). Catalysed by bifunctional oligoribonuclease and PAP phosphatase NrnA: LMLG_1752.
  Lipoylprotein <=> Enzyme N6-(lipoyl)lysine. Lipoylprotein + Lipoyl-carrier protein E2 <=> Glycine cleavage system H + Enzyme N6-(lipoyl)lysine (R12426, EC 2.3.1.200). Catalysed by lipoyl amidotransferase: LMLG_2526.
  Galactitol <=> Galactitol 1-phosphate. Galactitol + Protein N(pi)-phospho-L-histidine <=> Galactitol 1-phosphate + Protein histidine (R05570, EC 2.7.1.200). Catalysed by galactitol PTS system EIIA component: LMLG_0329, LMLG_1289, LMLG_2445; galactitol PTS system EIIB component: LMLG_0330, LMLG_1288, LMLG_2441; galactitol PTS system EIIC component: LMLG_0331, LMLG_1287, LMLG_2440.
  sn-Glycerol 3-phosphate <=> Glycerone phosphate. sn-Glycerol 3-phosphate + NAD+ <=> Glycerone phosphate + NADH + H+ (R00842, EC 1.1.1.94). Catalysed by glycerol-3-phosphate dehydrogenase (NAD(P)+): LMLG_0497.
  sn-Glycerol 3-phosphate <=> Glycerone phosphate. sn-Glycerol 3-phosphate + NADP+ <=> Glycerone phosphate + NADPH + H+ (R00844, EC 1.1.1.94). Catalysed by glycerol-3-phosphate dehydrogenase (NAD(P)+): LMLG_0497.
  sn-Glycerol 3-phosphate <=> Glycerol. ATP + Glycerol <=> ADP + sn-Glycerol 3-phosphate (R00847, EC 2.7.1.30). Catalysed by glycerol kinase: LMLG_1792, LMLG_2355.
  sn-Glycerol 3-phosphate <=> Glycerone phosphate. sn-Glycerol 3-phosphate + FAD <=> Glycerone phosphate + FADH2 (R00848, EC 1.1.5.3). Catalysed by glycerol-3-phosphate dehydrogenase: LMLG_2669.
  sn-Glycerol 3-phosphate <=> 1-Acyl-sn-glycerol 3-phosphate. Acyl phosphate + sn-Glycerol 3-phosphate <=> 1-Acyl-sn-glycerol 3-phosphate + Orthophosphate (R12241, EC 2.3.1.275). Catalysed by acyl phosphate:glycerol-3-phosphate acyltransferase: LMLG_0966.
  1,2-Diacyl-sn-glycerol <=> Phosphatidate. ATP + 1,2-Diacyl-sn-glycerol <=> ADP + Phosphatidate (R02240, EC 2.7.1.107). Catalysed by diacylglycerol kinase (ATP): LMLG_1484.
  Diglucosyldiacylglycerol <=> Glycerophosphoglycoglycerolipid. Phosphatidylglycerol + Diglucosyldiacylglycerol <=> 1,2-Diacyl-sn-glycerol + Glycerophosphoglycoglycerolipid (R05081, EC 2.7.8.20). Catalysed by lipoteichoic acid synthase: LMLG_1415.
  1,2-Diacyl-sn-glycerol <=> 1,2-Diacyl-3-alpha-D-glucosyl-sn-glycerol. UDP-glucose + 1,2-Diacyl-sn-glycerol <=> UDP + 1,2-Diacyl-3-alpha-D-glucosyl-sn-glycerol (R10850, EC 2.4.1.337). Catalysed by 1,2-diacylglycerol 3-alpha-glucosyltransferase: LMLG_2758.
  alpha-Kojibiosyldiacylglycerol <=> Glycerophosphoglycoglycerolipid. Phosphatidylglycerol + alpha-Kojibiosyldiacylglycerol <=> 1,2-Diacyl-sn-glycerol + Glycerophosphoglycoglycerolipid (R10849, EC 2.7.8.20). Catalysed by lipoteichoic acid synthase: LMLG_1415.
  N-Acetyl-D-glucosamine 6-phosphate <=> D-Glucosamine 6-phosphate. N-Acetyl-D-glucosamine 6-phosphate + H2O <=> D-Glucosamine 6-phosphate + Acetate (R02059, EC 3.5.1.25). Catalysed by N-acetylglucosamine-6-phosphate deacetylase: LMLG_0318, LMLG_1446.
  N-Acetyl-D-glucosamine 6-phosphate <=> N-Acetyl-D-mannosamine 6-phosphate (R02087, EC 5.1.3.9). Catalysed by N-acylglucosamine-6-phosphate 2-epimerase: LMLG_0224.
  Taurocholate <=> Cholic acid. Taurocholate + H2O <=> Cholic acid + Taurine (R02797, EC 3.5.1.24). Catalysed by choloylglycine hydrolase: LMLG_0361.
  Glycocholate <=> Cholic acid. Glycocholate + H2O <=> Cholic acid + Glycine (R05835, EC 3.5.1.24). Catalysed by choloylglycine hydrolase: LMLG_0361.
  Ethanolamine <=> Acetaldehyde. Ethanolamine <=> Acetaldehyde + Ammonia (R00749, EC 4.3.1.7). Catalysed by ethanolamine ammonia-lyase large subunit: LMLG_1086; ethanolamine ammonia-lyase small subunit: LMLG_1085; ethanolamine utilization protein EutA: LMLG_1087.
  CDP-diacylglycerol <=> Phosphatidylglycerophosphate. CDP-diacylglycerol + sn-Glycerol 3-phosphate <=> CMP + Phosphatidylglycerophosphate (R01801, EC 2.7.8.5). Catalysed by CDP-diacylglycerol---glycerol-3-phosphate 3-phosphatidyltransferase: LMLG_1729.
  Phosphatidylglycerophosphate <=> Phosphatidylglycerol. Phosphatidylglycerophosphate + H2O <=> Phosphatidylglycerol + Orthophosphate (R02029, EC 3.1.3.27). Catalysed by phosphatidylglycerophosphatase: LMLG_2535.
  Cardiolipin <=> Phosphatidylglycerol. 2 Phosphatidylglycerol <=> Cardiolipin + Glycerol (R07390, EC 2.7.8.-). Catalysed by cardiolipin synthase A/B: LMLG_0166, LMLG_1853.
  D-Glucose 6-phosphate <=> D-Glucose. ATP + D-Glucose <=> ADP + D-Glucose 6-phosphate (R00299, EC 2.7.1.2). Catalysed by glucokinase: LMLG_1922.
  D-Glucose 6-phosphate <=> D-Fructose 6-phosphate (R00771, EC 5.3.1.9). Catalysed by glucose-6-phosphate isomerase: LMLG_2664.
  D-Ornithine <=> 5-Amino-2-oxopentanoic acid. D-Ornithine + 2-Oxo acid <=> 5-Amino-2-oxopentanoic acid + D-Amino acid (R02459, EC 2.6.1.21). Catalysed by D-alanine transaminase: LMLG_1140.
  Glutathione disulfide <=> Glutathione. 2 Glutathione + NADP+ <=> Glutathione disulfide + NADPH + H+ (R00115, EC 1.8.1.7). Catalysed by glutathione reductase (NADPH): LMLG_1395, LMLG_1691.
  Glutathione disulfide <=> Glutathione. Hydrogen peroxide + 2 Glutathione <=> Glutathione disulfide + 2 H2O (R00274, EC 1.11.1.9). Catalysed by glutathione peroxidase: LMLG_2698.
  L-Fuculose 1-phosphate <=> Glycerone phosphate. L-Fuculose 1-phosphate <=> Glycerone phosphate + (S)-Lactaldehyde (R02262, EC 4.1.2.17). Catalysed by L-fuculose-phosphate aldolase: LMLG_0333.
  4-Hydroxy-2-oxoglutarate <=> Glyoxylate. 4-Hydroxy-2-oxoglutarate <=> Pyruvate + Glyoxylate (R00470, EC 4.1.3.42). Catalysed by 2-dehydro-3-deoxyphosphogluconate aldolase / (4S)-4-hydroxy-2-oxoglutarate aldolase: LMLG_0462.
  L-Asparagine <=> L-Aspartate. L-Asparagine + H2O <=> L-Aspartate + Ammonia (R00485, EC 3.5.1.1). Catalysed by L-asparaginase: LMLG_0493.
  L-Asparagine <=> L-Aspartate. ATP + L-Aspartate + L-Glutamine + H2O <=> AMP + Diphosphate + L-Asparagine + L-Glutamate (R00578, EC 6.3.5.4). Catalysed by asparagine synthase (glutamine-hydrolysing): LMLG_1187.
  ITP <=> IMP. ITP + H2O <=> IMP + Diphosphate (R00720, EC 3.6.1.66). Catalysed by XTP/dITP diphosphohydrolase: LMLG_1018.
  ITP <=> IDP. ATP + IDP <=> ADP + ITP (R00722, EC 2.7.4.6). Catalysed by nucleoside-diphosphate kinase: LMLG_2912.
  Ethanol <=> Acetaldehyde. Ethanol + NAD+ <=> Acetaldehyde + NADH + H+ (R00754, EC 1.1.1.1). Catalysed by acetaldehyde dehydrogenase / alcohol dehydrogenase: LMLG_1155.
  D-Sorbitol <=> D-Fructose. D-Sorbitol + NAD+ <=> D-Fructose + NADH + H+ (R00875, EC 1.1.1.14). Catalysed by L-iditol 2-dehydrogenase: LMLG_2442, LMLG_3021, LMLG_3022.
  ADP-ribose <=> D-Ribose 5-phosphate. ADP-ribose + H2O <=> AMP + D-Ribose 5-phosphate (R01054, EC 3.6.1.13, 3.6.1.-). Catalysed by ADP-ribose diphosphatase: LMLG_0466.
  Butanal <=> Butanoyl-CoA. Butanal + CoA + NAD+ <=> Butanoyl-CoA + NADH + H+ (R01172, EC 1.2.1.10). Catalysed by acetaldehyde dehydrogenase (acetylating): LMLG_1082; acetaldehyde dehydrogenase / alcohol dehydrogenase: LMLG_1155.
  Butanoylphosphate <=> Butanoyl-CoA. Butanoyl-CoA + Orthophosphate <=> CoA + Butanoylphosphate (R01174, EC 2.3.1.19). Catalysed by phosphate butyryltransferase: LMLG_1954.
  O-Acetyl-L-homoserine <=> L-Homocysteine. O-Acetyl-L-homoserine + Hydrogen sulfide <=> L-Homocysteine + Acetate (R01287, EC 2.5.1.49). Catalysed by O-acetylhomoserine (thiol)-lyase: LMLG_0559.
  2-Oxosuccinamate <=> Oxaloacetate. 2-Oxosuccinamate + H2O <=> Oxaloacetate + Ammonia (R00348, EC 3.5.1.3). Catalysed by omega-amidase: LMLG_0768.
  Acyl-[acyl-carrier protein] <=> trans-2,3-Dehydroacyl-[acyl-carrier protein]. Acyl-[acyl-carrier protein] + NADP+ <=> trans-2,3-Dehydroacyl-[acyl-carrier protein] + NADPH + H+ (R01404, EC 1.3.1.10, 1.3.1.104). Catalysed by enoyl-[acyl-carrier protein] reductase I: LMLG_2712; enoyl-[acyl-carrier protein] reductase III: LMLG_1553.
  Cob(I)alamin <=> Cobamide coenzyme. ATP + Cob(I)alamin <=> Triphosphate + Cobamide coenzyme (R01492, EC 2.5.1.154, 2.5.1.17). Catalysed by cob(I)alamin adenosyltransferase: LMLG_1051; ethanolamine utilization cobalamin adenosyltransferase: LMLG_1080.
  Deoxycytidine <=> dCMP. dCMP + H2O <=> Deoxycytidine + Orthophosphate (R01664, EC 3.1.3.5). Catalysed by 5'-nucleotidase: LMLG_0030.
  Butanoylphosphate <=> Butanoic acid. ATP + Butanoic acid <=> ADP + Butanoylphosphate (R01688, EC 2.7.2.7). Catalysed by butyrate kinase: LMLG_1955.
  (R)-S-Lactoylglutathione <=> (R)-Lactate. (R)-S-Lactoylglutathione + H2O <=> Glutathione + (R)-Lactate (R01736, EC 3.1.2.6). Catalysed by hydroxyacylglutathione hydrolase: LMLG_2185.
  O-Acetyl-L-homoserine <=> L-Homoserine. Acetyl-CoA + L-Homoserine <=> CoA + O-Acetyl-L-homoserine (R01776, EC 2.3.1.31). Catalysed by homoserine O-acetyltransferase/O-succinyltransferase: LMLG_0558.
  O-Acetyl-L-homoserine <=> L-Homocysteine. O-Acetyl-L-homoserine + Thiosulfate + Thioredoxin + H+ <=> L-Homocysteine + Sulfite + Thioredoxin disulfide + Acetate (R02026). Catalysed by cystathionine gamma-synthase: LMLG_1205; O-acetylhomoserine (thiol)-lyase: LMLG_0559.
  (S)-Lactaldehyde <=> Methylglyoxal. (S)-Lactaldehyde + NADP+ <=> Methylglyoxal + NADPH + H+ (R02260, EC 1.1.1.283). Catalysed by methylglyoxal/glyoxal reductase: LMLG_2493.
  Nicotinamide-beta-riboside <=> Nicotinamide. Nicotinamide-beta-riboside + Orthophosphate <=> Nicotinamide + alpha-D-Ribose 1-phosphate (R02294, EC 2.4.2.1). Catalysed by purine-nucleoside phosphorylase: LMLG_0478; purine-nucleoside phosphorylase: LMLG_2098.
  Nicotinamide-beta-riboside <=> Nicotinamide D-ribonucleotide. Nicotinamide D-ribonucleotide + H2O <=> Nicotinamide-beta-riboside + Orthophosphate (R02323, EC 3.1.3.5). Catalysed by 5'-nucleotidase: LMLG_0030.
  Nicotinamide D-ribonucleotide <=> NAD+. ATP + Nicotinamide D-ribonucleotide <=> Diphosphate + NAD+ (R00137, EC 2.7.7.18). Catalysed by nicotinate-nucleotide adenylyltransferase: LMLG_2539.
  Propane-1,2-diol <=> Propanal. Propane-1,2-diol <=> Propanal + H2O (R02376, EC 4.2.1.28). Catalysed by propanediol dehydratase large subunit: LMLG_2826; propanediol dehydratase medium subunit: LMLG_2827; propanediol dehydratase small subunit: LMLG_2828.
  Propane-1-ol <=> Propanal. Propane-1-ol + NAD+ <=> Propanal + NADH + H+ (R02377, EC 1.1.1.202). Catalysed by 1-propanol dehydrogenase: LMLG_1098.
  L-Rhamnose <=> L-Rhamnulose (R02437, EC 5.3.1.14). Catalysed by L-rhamnose isomerase: LMLG_0183.
  L-Rhamnulose <=> L-Rhamnulose 1-phosphate. ATP + L-Rhamnulose <=> ADP + L-Rhamnulose 1-phosphate (R03014, EC 2.7.1.5). Catalysed by rhamnulokinase: LMLG_0182.
  L-Rhamnulose 1-phosphate <=> Glycerone phosphate. L-Rhamnulose 1-phosphate <=> Glycerone phosphate + (S)-Lactaldehyde (R02263, EC 4.1.2.19). Catalysed by rhamnulose-1-phosphate aldolase: LMLG_0184.
  Deoxycytidine <=> Deoxyuridine. Deoxycytidine + H2O <=> Deoxyuridine + Ammonia (R02485, EC 3.5.4.5). Catalysed by cytidine deaminase: LMLG_2566.
  Deoxyuridine <=> dUMP. ATP + Deoxyuridine <=> ADP + dUMP (R02099, EC 2.7.1.21). Catalysed by thymidine kinase: LMLG_2769.
  Deoxyuridine <=> dUMP. dUMP + H2O <=> Deoxyuridine + Orthophosphate (R02102, EC 3.1.3.5). Catalysed by 5'-nucleotidase: LMLG_0030.
  Deoxyuridine <=> Uracil. Deoxyuridine + Orthophosphate <=> Uracil + 2-Deoxy-D-ribose 1-phosphate (R02484, EC 2.4.2.2, 2.4.2.1). Catalysed by pyrimidine-nucleoside phosphorylase: LMLG_0438; purine-nucleoside phosphorylase: LMLG_0478; purine-nucleoside phosphorylase: LMLG_2098.
  (R)-S-Lactoylglutathione <=> Methylglyoxal. (R)-S-Lactoylglutathione <=> Glutathione + Methylglyoxal (R02530, EC 4.4.1.5). Catalysed by lactoylglutathione lyase: LMLG_2020, LMLG_2184, LMLG_2239.
  Mannitol <=> D-Mannitol 1-phosphate. Protein N(pi)-phospho-L-histidine + Mannitol <=> Protein histidine + D-Mannitol 1-phosphate (R02704, EC 2.7.1.197). Catalysed by mannitol PTS system EIIA component: LMLG_0228; mannitol PTS system EIICBA or EIICB component: LMLG_0226.
  beta-D-Fructose 6-phosphate <=> alpha-D-Glucose 6-phosphate. alpha-D-Glucose 6-phosphate <=> beta-D-Fructose 6-phosphate (R02740, EC 5.3.1.9). Catalysed by glucose-6-phosphate isomerase: LMLG_2664.
  2-Deoxy-D-ribose 1-phosphate <=> 2-Deoxy-D-ribose 5-phosphate (R02749, EC 5.4.2.7). Catalysed by phosphopentomutase: LMLG_0477.
  2-Deoxy-D-ribose 5-phosphate <=> D-Glyceraldehyde 3-phosphate. 2-Deoxy-D-ribose 5-phosphate <=> D-Glyceraldehyde 3-phosphate + Acetaldehyde (R01066, EC 4.1.2.4). Catalysed by deoxyribose-phosphate aldolase: LMLG_0436.
  3-Oxoacyl-[acyl-carrier protein] <=> (3R)-3-Hydroxyacyl-[acyl-carrier protein]. (3R)-3-Hydroxyacyl-[acyl-carrier protein] + NADP+ <=> 3-Oxoacyl-[acyl-carrier protein] + NADPH + H+ (R02767, EC 1.1.1.100). Catalysed by 3-oxoacyl-[acyl-carrier protein] reductase: LMLG_1731, LMLG_2050, LMLG_3025.
  (3R)-3-Hydroxyacyl-[acyl-carrier protein] <=> trans-2,3-Dehydroacyl-[acyl-carrier protein]. (3R)-3-Hydroxyacyl-[acyl-carrier protein] <=> trans-2,3-Dehydroacyl-[acyl-carrier protein] + H2O (R10208, EC 4.2.1.59). Catalysed by 3-hydroxyacyl-[acyl-carrier-protein] dehydratase: LMLG_1877.
  UDP-N-acetylmuramoyl-L-alanine <=> UDP-N-acetylmuramoyl-L-alanyl-D-glutamate. ATP + UDP-N-acetylmuramoyl-L-alanine + D-Glutamate <=> ADP + Orthophosphate + UDP-N-acetylmuramoyl-L-alanyl-D-glutamate (R02783, EC 6.3.2.9). Catalysed by UDP-N-acetylmuramoylalanine--D-glutamate ligase: LMLG_0394.
  UDP-N-acetylmuramoyl-L-alanyl-gamma-D-glutamyl-L-lysine <=> UDPMurNAc(oyl-L-Ala-D-gamma-Glu-L-Lys-D-Ala-D-Ala). ATP + UDP-N-acetylmuramoyl-L-alanyl-gamma-D-glutamyl-L-lysine + D-Alanyl-D-alanine <=> ADP + Orthophosphate + UDPMurNAc(oyl-L-Ala-D-gamma-Glu-L-Lys-D-Ala-D-Ala) (R04573, EC 6.3.2.10). Catalysed by UDP-N-acetylmuramoyl-tripeptide--D-alanyl-D-alanine ligase: LMLG_1341.
  UDPMurNAc(oyl-L-Ala-D-gamma-Glu-L-Lys-D-Ala-D-Ala) <=> MurAc(oyl-L-Ala-D-gamma-Glu-L-Lys-D-Ala-D-Ala)-diphospho-undecaprenol. UDPMurNAc(oyl-L-Ala-D-gamma-Glu-L-Lys-D-Ala-D-Ala) + di-trans,poly-cis-Undecaprenyl phosphate <=> UMP + MurAc(oyl-L-Ala-D-gamma-Glu-L-Lys-D-Ala-D-Ala)-diphospho-undecaprenol (R05629, EC 2.7.8.13). Catalysed by phospho-N-acetylmuramoyl-pentapeptide-transferase: LMLG_0393.
  MurAc(oyl-L-Ala-D-gamma-Glu-L-Lys-D-Ala-D-Ala)-diphospho-undecaprenol <=> Undecaprenyl-diphospho-N-acetylmuramoyl-(N-acetylglucosamine)-L-alanyl-gamma-D-glutamyl-L-lysyl-D-alanyl-D-alanine. MurAc(oyl-L-Ala-D-gamma-Glu-L-Lys-D-Ala-D-Ala)-diphospho-undecaprenol + UDP-N-acetyl-alpha-D-glucosamine <=> Undecaprenyl-diphospho-N-acetylmuramoyl-(N-acetylglucosamine)-L-alanyl-gamma-D-glutamyl-L-lysyl-D-alanyl-D-alanine + UDP (R05662, EC 2.4.1.227). Catalysed by UDP-N-acetylglucosamine--N-acetylmuramyl-(pentapeptide) pyrophosphoryl-undecaprenol N-acetylglucosamine transferase: LMLG_0395.
  XTP <=> Xanthosine 5'-phosphate. XTP + H2O <=> Xanthosine 5'-phosphate + Diphosphate (R02720, EC 3.6.1.66). Catalysed by XTP/dITP diphosphohydrolase: LMLG_1018.
  Pantetheine <=> Pantetheine 4'-phosphate. ATP + Pantetheine <=> ADP + Pantetheine 4'-phosphate (R02971, EC 2.7.1.33). Catalysed by type I pantothenate kinase: LMLG_1411; type III pantothenate kinase: LMLG_2363.
  3-Mercaptolactate <=> Mercaptopyruvate. 3-Mercaptolactate + NAD+ <=> Mercaptopyruvate + NADH + H+ (R03104, EC 1.1.1.27). Catalysed by L-lactate dehydrogenase: LMLG_1191, LMLG_1796, LMLG_2374.
  UDP-N-acetylmuramoyl-L-alanine <=> UDP-N-acetylmuramate. ATP + UDP-N-acetylmuramate + L-Alanine <=> ADP + Orthophosphate + UDP-N-acetylmuramoyl-L-alanine (R03193, EC 6.3.2.8). Catalysed by UDP-N-acetylmuramate--alanine ligase: LMLG_1126.
  O-Acetyl-L-homoserine <=> L-Cystathionine. O-Acetyl-L-homoserine + L-Cysteine <=> L-Cystathionine + Acetate (R03217, EC 2.5.1.48). Catalysed by cystathionine gamma-synthase: LMLG_1205.
  2',3'-Cyclic AMP <=> 3'-AMP. 2',3'-Cyclic AMP + H2O <=> 3'-AMP (R03537, EC 3.1.4.16). Catalysed by 2',3'-cyclic-nucleotide 2'-phosphodiesterase: LMLG_1724.
  2',3'-Cyclic UMP <=> 3'-UMP. 2',3'-Cyclic UMP + H2O <=> 3'-UMP (R03538, EC 3.1.4.16). Catalysed by 2',3'-cyclic-nucleotide 2'-phosphodiesterase: LMLG_1724.
  Carbamate <=> Carbamoyl phosphate. ATP + Carbamate <=> ADP + Carbamoyl phosphate (R01395, EC 2.7.2.2, 6.3.5.5). Catalysed by carbamate kinase: LMLG_0128; carbamoyl-phosphate synthase large subunit: LMLG_2078; carbamoyl-phosphate synthase small subunit: LMLG_2079.
  D-Allose 6-phosphate <=> D-Allulose 6-phosphate (R09030, EC 5.3.1.6). Catalysed by ribose 5-phosphate isomerase B: LMLG_0704, LMLG_1283, LMLG_1297, LMLG_1571, LMLG_2450.
  L-Selenocysteine <=> L-Alanine + Hydrogen selenide. L-Selenocysteine + Reduced acceptor <=> Hydrogen selenide + L-Alanine + Acceptor (R03599, EC 4.4.1.16). Catalysed by cysteine desulfurase / selenocysteine lyase: LMLG_2160.
  Phylloquinone <=> Phylloquinol. Phylloquinone + NADH + H+ <=> Phylloquinol + NAD+ (R03816, EC 1.6.5.2). Catalysed by NAD(P)H dehydrogenase (quinone): LMLG_2847; NAD(P)H dehydrogenase (quinone): LMLG_1988.
  Glutaminyl-tRNA <=> L-Glutamyl-tRNA(Gln). Glutaminyl-tRNA + L-Glutamate + Orthophosphate + ADP <=> L-Glutamyl-tRNA(Gln) + L-Glutamine + ATP + H2O (R03905, EC 6.3.5.7). Catalysed by aspartyl-tRNA(Asn)/glutamyl-tRNA(Gln) amidotransferase subunit A: LMLG_1482; aspartyl-tRNA(Asn)/glutamyl-tRNA(Gln) amidotransferase subunit B: LMLG_1483; aspartyl-tRNA(Asn)/glutamyl-tRNA(Gln) amidotransferase subunit C: LMLG_1481.
  L-Glutamyl-tRNA(Gln) <=> L-Glutamate. ATP + L-Glutamate + tRNA(Gln) <=> AMP + Diphosphate + L-Glutamyl-tRNA(Gln) (R03651, EC 6.1.1.24). Catalysed by nondiscriminating glutamyl-tRNA synthetase: LMLG_0822.
  2',3'-Cyclic CMP <=> 3'-CMP. 2',3'-Cyclic CMP + H2O <=> 3'-CMP (R03929, EC 3.1.4.16). Catalysed by 2',3'-cyclic-nucleotide 2'-phosphodiesterase: LMLG_1724.
  O-1-Alk-1-enyl-2-acyl-sn-glycero-3-phosphoethanolamine <=> 1-Alkenyl-2-acylglycerol. O-1-Alk-1-enyl-2-acyl-sn-glycero-3-phosphoethanolamine + H2O <=> 1-Alkenyl-2-acylglycerol + Ethanolamine phosphate (R07381, EC 3.1.4.3). Catalysed by phospholipase C: LMLG_2380.
  L-Selenocysteine <=> L-Selenocystathionine. O-Phosphorylhomoserine + L-Selenocysteine <=> L-Selenocystathionine + Orthophosphate (R04944, EC 2.5.1.48). Catalysed by cystathionine gamma-synthase: LMLG_1205.
  L-Selenocystathionine <=> Selenohomocysteine. L-Selenocystathionine + H2O <=> Selenohomocysteine + Ammonia + Pyruvate (R04941, EC 4.4.1.13). Catalysed by cysteine-S-conjugate beta-lyase: LMLG_1204; cysteine-S-conjugate beta-lyase: LMLG_2661.
  Selenohomocysteine <=> L-Selenomethionine. Selenohomocysteine + 5-Methyltetrahydropteroyltri-L-glutamate <=> L-Selenomethionine + Tetrahydropteroyltri-L-glutamate (R09365, EC 2.1.1.13, 2.1.1.14). Catalysed by 5-methyltetrahydropteroyltriglutamate--homocysteine methyltransferase: LMLG_1206; methionine synthase / methylenetetrahydrofolate reductase (NADH): LMLG_1203.
  L-Selenomethionine <=> Selenomethionyl-tRNA(Met). ATP + L-Selenomethionine + tRNA(Met) <=> AMP + Diphosphate + Selenomethionyl-tRNA(Met) (R04773, EC 6.1.1.10). Catalysed by methionyl-tRNA synthetase: LMLG_2408.
  L-Selenocysteine <=> L-Selenocystathionine. O-Succinyl-L-homoserine + L-Selenocysteine <=> L-Selenocystathionine + Succinate (R04946, EC 2.5.1.48). Catalysed by cystathionine gamma-synthase: LMLG_1205.
  2',3'-Cyclic GMP <=> Guanosine 3'-phosphate. 2',3'-Cyclic GMP + H2O <=> Guanosine 3'-phosphate (R05135, EC 3.1.4.16). Catalysed by 2',3'-cyclic-nucleotide 2'-phosphodiesterase: LMLG_1724.
  trans-3-Chloroallyl aldehyde <=> trans-3-Chloro-2-propene-1-ol. trans-3-Chloro-2-propene-1-ol + NAD+ <=> trans-3-Chloroallyl aldehyde + NADH + H+ (R05233, EC 1.1.1.1). Catalysed by acetaldehyde dehydrogenase / alcohol dehydrogenase: LMLG_1155.
  cis-3-Chloroallyl aldehyde <=> cis-3-Chloro-2-propene-1-ol. cis-3-Chloro-2-propene-1-ol + NAD+ <=> cis-3-Chloroallyl aldehyde + NADH + H+ (R05234, EC 1.1.1.1). Catalysed by acetaldehyde dehydrogenase / alcohol dehydrogenase: LMLG_1155.
  4-Chlorocatechol <=> 5-Chloro-2-hydroxymuconic semialdehyde. 4-Chlorocatechol + Oxygen <=> 5-Chloro-2-hydroxymuconic semialdehyde (R05406, EC 1.13.11.2). Catalysed by catechol 2,3-dioxygenase: LMLG_0615.
  Cobalt-precorrin 3 <=> Cobalt-precorrin 4. Cobalt-precorrin 3 + S-Adenosyl-L-methionine <=> Cobalt-precorrin 4 + S-Adenosyl-L-homocysteine (R05809, EC 2.1.1.131). Catalysed by precorrin-3B C17-methyltransferase / cobalt-factor III methyltransferase: LMLG_2966.
  D-Sorbitol <=> Sorbitol 6-phosphate. Protein N(pi)-phospho-L-histidine + D-Sorbitol <=> Protein histidine + Sorbitol 6-phosphate (R05820, EC 2.7.1.198). Catalysed by glucitol/sorbitol PTS system EIIA component: LMLG_0505; glucitol/sorbitol PTS system EIIB component: LMLG_0506; glucitol/sorbitol PTS system EIIC component: LMLG_0507.
  (R)-Lipoate <=> Lipoyl-AMP. ATP + (R)-Lipoate <=> Diphosphate + Lipoyl-AMP (R07770, EC 6.3.1.20). Catalysed by lipoate---protein ligase: LMLG_1419, LMLG_1599.
  Linamarin <=> Acetone cyanohydrin. Linamarin + H2O <=> Acetone cyanohydrin + beta-D-Glucose (R10040, EC 3.2.1.21). Catalysed by beta-glucosidase: LMLG_0244, LMLG_1511; beta-glucosidase: LMLG_2617.
  (S)-2-Aminobutanoate <=> 2-Oxobutanoate. (S)-2-Aminobutanoate + 2-Oxoglutarate <=> 2-Oxobutanoate + L-Glutamate (R10991, EC 2.6.1.42). Catalysed by branched-chain amino acid aminotransferase: LMLG_2703.
  (S)-2-Aminobutanoate <=> gamma-L-Glutamyl-L-2-aminobutyrate. ATP + L-Glutamate + (S)-2-Aminobutanoate <=> ADP + Orthophosphate + gamma-L-Glutamyl-L-2-aminobutyrate (R10993, EC 6.3.2.2). Catalysed by glutamate---cysteine ligase: LMLG_0254.
  (R)-Lipoate <=> Enzyme N6-(lipoyl)lysine. ATP + (R)-Lipoate + [Lipoyl-carrier protein]-L-lysine <=> Protein N6-(lipoyl)lysine + AMP + Diphosphate (R11143, EC 6.3.1.20). Catalysed by lipoate---protein ligase: LMLG_1419, LMLG_1599.
  Isomaltose <=> D-Glucose. Isomaltose + H2O <=> alpha-D-Glucose + D-Glucose (R01718, EC 3.2.1.10). Catalysed by oligo-1,6-glucosidase: LMLG_0799, LMLG_2401.
  Acyl-[acyl-carrier protein] <=> Acyl phosphate. Acyl-[acyl-carrier protein] + Orthophosphate <=> Acyl phosphate + Acyl-carrier protein (R12240, EC 2.3.1.274). Catalysed by phosphate acyltransferase: LMLG_2052.
  (R)-Lipoate <=> Lipoylprotein. ATP + (R)-Lipoate + Glycine cleavage system H <=> Lipoylprotein + AMP + Diphosphate (R12433, EC 6.3.1.20). Catalysed by lipoate---protein ligase: LMLG_1419, LMLG_1599.
  Dihydrolipoate <=> Dihydrolipoyl-AMP. ATP + Dihydrolipoate <=> Dihydrolipoyl-AMP + Diphosphate (R12434). Catalysed by lipoate---protein ligase: LMLG_1419, LMLG_1599.
  Daidzin <=> Daidzein. Daidzin + H2O <=> Daidzein + beta-D-Glucose (R13051, EC 3.2.1.21). Catalysed by beta-glucosidase: LMLG_0244, LMLG_1511; beta-glucosidase: LMLG_2617.
  Acyl-[acyl-carrier protein] + Malonyl-[acyl-carrier protein] <=> 3-Oxoacyl-[acyl-carrier protein] + CO2 + Acyl-carrier protein (R02768, EC 2.3.1.179). Catalysed by 3-oxoacyl-[acyl-carrier-protein] synthase II: LMLG_0856.

## Other genes on the map
  LMLG_1888: ATP synthase F0, A subunit [K02108]
  LMLG_1886: ATP synthase F0, B subunit [K02109]
  LMLG_0074: ATP synthase F0 [K02110]
  LMLG_1887: hypothetical protein [K02110]
  LMLG_0072: ATP synthase F1, alpha subunit [K02111; EC 7.1.2.2, 7.2.2.1]
  LMLG_1884: ATP synthase F1, alpha subunit [K02111; EC 7.1.2.2, 7.2.2.1]
  LMLG_0070: ATP synthase F1, beta subunit [K02112; EC 7.1.2.2, 7.2.2.1]
  LMLG_1882: ATP synthase F1, beta subunit [K02112; EC 7.1.2.2, 7.2.2.1]
  LMLG_0073: conserved hypothetical protein [K02113]
  LMLG_1885: ATP synthase F1, delta subunit [K02113]
  LMLG_1881: ATP synthase F1, epsilon subunit [K02114]
  LMLG_0071: conserved hypothetical protein [K02115]
  LMLG_1883: ATP synthase F1, gamma subunit [K02115]
  LMLG_0958: conserved hypothetical protein [K02564; EC 3.5.99.6]
  LMLG_1447: glucosamine-6-phosphate isomerase [K02564; EC 3.5.99.6]
  LMLG_1258: pyridine nucleotide-disulfide oxidoreductase [K03885; EC 1.6.5.9]
  LMLG_2642: pyridine nucleotide-disulfide oxidoreductase [K03885; EC 1.6.5.9]
  LMLG_2264: penicillin-binding protein [K05366; EC 2.4.99.28, 3.4.16.4]
  LMLG_0271: D-alanyl-D-alanine carboxypeptidase [K07258; EC 3.4.16.4]
  LMLG_2097: conserved hypothetical protein [K07260; EC 3.4.17.14]
  LMLG_0391: penicillin-binding protein 2B [K08724]
  LMLG_0764: aminotransferase [K08969; EC 2.6.1.117]
  LMLG_0887: penicillin-binding protein [K12555; EC 2.4.99.28, 3.4.16.4]
  LMLG_1686: penicillin-binding protein [K21465]
  LMLG_0928: fumarylacetoacetate hydrolase [K29029; EC 5.3.2.2]

Name of this pathway: Metabolic pathways - Listeria monocytogenes Finland 1998
KEGG pathway lms01100

## Modules complete in this genome
  Valine/isoleucine biosynthesis, pyruvate => valine / 2-oxobutanoate => isoleucine (M00019)
  Cysteine biosynthesis, serine => cysteine (M00021)
  Shikimate pathway, phosphoenolpyruvate + erythrose-4P => chorismate (M00022)
  Tryptophan biosynthesis, chorismate => tryptophan (M00023)
  C10-C20 isoprenoid biosynthesis, bacteria (M00364)
  Histidine biosynthesis, PRPP => histidine (M00026)
  Ornithine biosynthesis, glutamate => ornithine (M00028)
  De novo purine biosynthesis, PRPP + glutamine => IMP (M00048)
  Adenine ribonucleotide biosynthesis, IMP => ADP,ATP (M00049)
  Guanine ribonucleotide biosynthesis, IMP => GDP,GTP (M00050)
  Pyrimidine ribonucleotide biosynthesis, UMP => UDP/UTP,CDP/CTP (M00052)
  Deoxyribonucleotide biosynthesis, ADP/GDP/CDP/UDP => dATP/dGTP/dCTP/dUTP (M00053)
  C1-unit interconversion, prokaryotes (M00140)
  Citrate cycle, first carbon oxidation, oxaloacetate => 2-oxoglutarate (M00010)
  Glycolysis, core module involving three-carbon compounds (M00002)
  Pentose phosphate pathway (Pentose phosphate cycle) (M00004)
  PRPP biosynthesis, ribose-5P => PRPP (M00005)
  Pentose phosphate pathway, oxidative phase, glucose-6P => ribulose-5P (M00006)
  Glycolysis (Embden-Meyerhof pathway), glucose => pyruvate (M00001)
  NAD biosynthesis, aspartate => quinolinate => NAD (M00115)
  Menaquinone biosynthesis, chorismate (+ polyprenyl-PP) => menaquinol (M00116)
  Pantothenate biosynthesis, valine/L-aspartate => pantothenate (M00119)
  Lysine biosynthesis, acetyl-DAP pathway, aspartate => lysine (M00525)
  Pentose phosphate pathway, non-oxidative phase, fructose-6P => ribose-5P (M00007)
  Proline biosynthesis, glutamate => proline (M00015)
  Methionine biosynthesis, aspartate => homoserine => methionine (M00017)
  Threonine biosynthesis, aspartate => homoserine => threonine (M00018)
  Coenzyme A biosynthesis, pantothenate => CoA (M00120)
  C5 isoprenoid biosynthesis, non-mevalonate pathway (M00096)
  UDP-Glc biosynthesis, Glc => UDP-Glc (M00549)
  Glycine cleavage system (M00621)
  Isoleucine biosynthesis, threonine => 2-oxobutanoate => isoleucine (M00570)
  F-type ATPase, prokaryotes and chloroplasts (M00157)
  Phosphate acetyltransferase-acetate kinase pathway, acetyl-CoA => acetate (M00579)
  Leucine biosynthesis, 2-oxoisovalerate => 2-oxoisocaproate (M00432)
  Fatty acid biosynthesis, initiation (M00082)
  Fatty acid biosynthesis, elongation (M00083)
  Pyruvate oxidation, pyruvate => acetyl-CoA (M00307)
  Arginine biosynthesis, ornithine => arginine (M00844)
  dTDP-L-Rha biosynthesis, Glc-1P => dTDP-L-Rha (M00793)
  Molybdenum cofactor biosynthesis, GTP => molybdenum cofactor (M00880)
  Pyrimidine deoxyribonucleotide biosynthesis, UDP => dTTP (M00938)
  Heme biosynthesis, bacteria, glutamyl-tRNA => coproporphyrin III => heme (M00926)
  UDP-GlcNAc biosynthesis, prokaryotes, Fru-6P => UDP-GlcNAc (M00909)
  Pyridoxal phosphate biosynthesis, R5P + glyceraldehyde-3P + glutamine => pyridoxal-P (M00916)
  Thiamine salvage pathway, HMP/HET => TMP (M00899)
  Cobalamin biosynthesis, anaerobic, uroporphyrinogen III => sirohydrochlorin => cobyrinate a,c-diamide (M00924)
  UDP-MurNAc biosynthesis, Fru-6P => UDP-MurNAc (M00995)

## Related pathways
  Glycolysis / Gluconeogenesis; Citrate cycle (TCA cycle); Pentose phosphate pathway; Pentose and glucuronate interconversions; Fructose and mannose metabolism; Galactose metabolism; Fatty acid biosynthesis; Fatty acid degradation; Mycolic acid biosynthesis; Secondary bile acid biosynthesis; Ubiquinone and other terpenoid-quinone biosynthesis; Oxidative phosphorylation; Arginine biosynthesis; Purine metabolism; Pyrimidine metabolism; Alanine, aspartate and glutamate metabolism; Glycine, serine and threonine metabolism; Monobactam biosynthesis; Cysteine and methionine metabolism; Valine, leucine and isoleucine degradation; Valine, leucine and isoleucine biosynthesis; Lysine biosynthesis; Lysine degradation; Arginine and proline metabolism; Carbapenem biosynthesis; Histidine metabolism; Tyrosine metabolism; Phenylalanine metabolism; Benzoate degradation; Tryptophan metabolism; Phenylalanine, tyrosine and tryptophan biosynthesis; Novobiocin biosynthesis; beta-Alanine metabolism; Taurine and hypotaurine metabolism; Selenocompound metabolism; Cyanoamino acid metabolism; D-Amino acid metabolism; Glutathione metabolism; Starch and sucrose metabolism; Other glycan degradation; Amino sugar and nucleotide sugar metabolism; Streptomycin biosynthesis; Polyketide sugar unit biosynthesis; Acarbose and validamycin biosynthesis; Biosynthesis of various nucleotide sugars; O-Antigen repeat unit biosynthesis; Exopolysaccharide biosynthesis; Peptidoglycan biosynthesis; Teichoic acid biosynthesis; Glycerolipid metabolism; Inositol phosphate metabolism; Glycerophospholipid metabolism; Pyruvate metabolism; Xylene degradation; Chloroalkane and chloroalkene degradation; Naphthalene degradation; Aminobenzoate degradation; Glyoxylate and dicarboxylate metabolism; Propanoate metabolism; Styrene degradation; Butanoate metabolism; C5-Branched dibasic acid metabolism; One carbon pool by folate; Methane metabolism; Carbon fixation by Calvin cycle; Other carbon fixation pathways; Thiamine metabolism; Riboflavin metabolism; Vitamin B6 metabolism; Nicotinate and nicotinamide metabolism; Pantothenate and CoA biosynthesis; Biotin metabolism; Lipoic acid metabolism; Folate biosynthesis; Porphyrin metabolism; Terpenoid backbone biosynthesis; Carotenoid biosynthesis; Nitrogen metabolism; Sulfur metabolism; Degradation of flavonoids; Biosynthesis of various plant secondary metabolites
